Valine, leucine and isoleucine degradation in Akkermansia sp. UBA7090
Subsystem of 1945966.0 (lanl/friendlyNets), a genome-scale metabolic model of Akkermansia sp. UBA7090. It holds 6 reactions and 5 genes.
The model file names no subsystems; reactions are grouped by the subsystem or pathway that their identifiers have in BiGG, VMH, KEGG or MetaCyc, so a group may be only a fragment of its pathway.

1. Propanoyl-CoA:carbon-dioxide ligase (ADP-forming) (rxn01355_c0), EC 6.4.1.3
   Propionyl-CoA + H2CO3 + ATP → D-methylmalonyl-CoA + ADP + Phosphate + H+  (cytosol)
   Genes: WP_067568984.1

2. Methylmalonyl-CoA epimerase (rxn01996_c0), EC 5.1.99.1
   L-methylmalonyl-CoA ⇌ D-methylmalonyl-CoA  (cytosol)
   Genes: WP_067568982.1

3. L-Isoleucine:2-oxoglutarate aminotransferase (rxn01575_c0), EC 2.6.1.42
   L-Isoleucine + 2-Oxoglutarate ⇌ 3MOP + L-Glutamate  (cytosol)
   Genes: WP_215437703.1

4. L-Valine:2-oxoglutarate aminotransferase (rxn00903_c0), EC 2.6.1.42, 2.6.1.6
   2-Oxoglutarate + L-Valine ⇌ L-Glutamate + 3-Methyl-2-oxobutanoate  (cytosol)
   Genes: WP_215437703.1

5. L-Leucine:2-oxoglutarate aminotransferase (rxn00806_c0), EC 2.6.1.42, 2.6.1.6, 2.6.1.67
   2-Oxoglutarate + L-Leucine ⇌ 4MOP + L-Glutamate  (cytosol)
   Genes: WP_215437703.1

6. (R)-Methylmalonyl-CoA CoA-carbonylmutase (rxn00602_c0), EC 5.4.99.2
   L-methylmalonyl-CoA ⇌ Succinyl-CoA  (cytosol)
   Genes: WP_067573165.1 or WP_215436557.1